Pantoea.dispersa_28_model (LanCong07/maize): Citric Acid Cycle
Organism: Pantoea dispersa
8 reactions and 3 genes.
The model file names no subsystems; reactions are grouped by the subsystem or pathway that their identifiers have in BiGG, VMH, KEGG or MetaCyc, so a group may be only a fragment of its pathway.

1. Aconitase (half-reaction A, Citrate hydro-lyase) (ACONTa), EC 4.2.1.3
   Citrate <-> Cis-Aconitate + H2O  (cytosol)
   Genes: bin1_fa_24
   Rhea 10228, 10229; KEGG R01325; MetaNetX MNXR95386

2. Aconitase (half-reaction B, Isocitrate hydro-lyase) (ACONTb), EC 4.2.1.3
   Cis-Aconitate + H2O <-> Isocitrate  (cytosol)
   Genes: bin1_fa_24
   Rhea 22144, 22145; KEGG R01900; MetaNetX MNXR95387

3. 2-Oxogluterate dehydrogenase (AKGDH), EC 1.2.1.52, 1.2.4.2, 1.8.1.4, 2.3.1.61
   2-Oxoglutarate + CoA + NAD+ -> CO2 + NADH + Succinyl-CoA  (cytosol)
   Genes: bin1_fa_28
   Rhea 27786, 27787; KEGG R08549; MetaNetX MNXR95655

4. Succinyl-CoA synthetase (ADP-forming) (SUCOAS), EC 6.2.1.5
   ATP + CoA + Succinate <-> ADP + Phosphate + Succinyl-CoA  (cytosol)
   Rhea 17661, 17662; KEGG R00405; MetaNetX MNXR104635

5. FRD, EC 1.3.5.1
   FADH2 + Fumarate -> FAD + Succinate  (cytosol)
   Rhea 30343, 30344; KEGG R00408; MetaNetX MNXR99636

6. Malate dehydrogenase (ubiquinone 8 as acceptor) (MDH2)
   L-Malate + Ubiquinone-8 -> Oxaloacetate + Ubiquinol-8  (cytosol)
   Genes: bin1_fa_26
   Rhea 29083, 29084; MetaNetX MNXR101440

7. Fumarate reductase (FRD2)
   Fumarate + Menaquinol 8 -> Menaquinone 8 + Succinate  (cytosol)
   Rhea 29215, 29216; MetaNetX MNXR99637

8. Malate dehydrogenase (menaquinone 8 as acceptor) (MDH3)
   L-Malate + Menaquinone 8 -> Menaquinol 8 + Oxaloacetate  (cytosol)
   Genes: bin1_fa_26
   Rhea 29087, 29088; MetaNetX MNXR101441

Genes: bin1_fa_24, bin1_fa_28, bin1_fa_26